One subsystem of Homo sapiens (draeger-lab/SBTabEditor), a genome-scale metabolic model of Homo sapiens: 9 reactions and 31 genes.

- 9(10)-EpOME + H2O ⇌ 9,10-hydroxyoctadec-12(Z)-enoate in the cytosol. Microsomal Epoxide Hydrolase (EC 3.3.2.-), encoded by EPHX2.
- 4-hydroxy-2-nonenal ⇌ 3,4-epoxynonanal in the cytosol. RE3413, no gene assigned.
- 1-hydroperoxy-8-carboxyoctyl 3,4-epoxynon-(2E)-enyl ether ⇌ Azelaic acid; nonanedioic acid + 3,4-epoxynonanal + 3 H+ in the cytosol. RE3417C, no gene assigned.
- 1-hydroperoxy-8-carboxyoctyl 3,4-epoxynon-(2E)-enyl ether ⇌ Azelaic acid; nonanedioic acid + 4-oxo-2-nonenal + 5 H+ in the cytosol. RE3420C, no gene assigned.
- 4-hydroperoxy-2-nonenal ⇌ 4-oxo-2-nonenal + H2O in the cytosol. RE2346, no gene assigned.
- Linoleic acid (all cis C18:2) n-6 + O2 → 13(S)-HPODE(1-) + H+ in the cytosol. Linoleate 13S-Lipoxygenase, encoded by ALOX15 or ALOX15B.
- 13(S)-HPODE(1-) + H2O + H+ ⇌ Nonanoate + 4-hydroperoxy-2-nonenal in the cytosol. RE3411C, no gene assigned.
- H+ + Linoleic acid (all cis C18:2) n-6 + NADPH + O2 → 12(13)-EpOME + H2O + NADP+ in the cytosol. Unspecific Monooxygenase, encoded by CYP2A7 or CYP2F1 or CYP4F8 or CYP4F12 or CYP4F11 or CYP2C19 or CYP3A4 or CYP4B1 or CYP1A1 or CYP2C9 or CYP19A1 or CYP2E1 or CYP3A5 or CYP3A43 or CYP2D6 or CYP2C18 or CYP2J2 or CYP1B1 or CYP2C8 or CYP1A2 or CYP2U1 or CYP3A7 or CYP2S1 or CYP4Z1 or CYP4X1 or CYP2B6 or CYP2A13 or CYP2A6.
- 12(13)-EpOME + H2O ⇌ 12,13-hydroxyoctadec-9(Z)-enoate in the cytosol. Microsomal Epoxide Hydrolase, encoded by EPHX2.

Genes: EPHX2, ALOX15, ALOX15B, CYP2A7, CYP2F1, CYP4F8, CYP4F12, CYP4F11, CYP2C19, CYP3A4, CYP4B1, CYP1A1, CYP2C9, CYP19A1, CYP2E1, CYP3A5, CYP3A43, CYP2D6, CYP2C18, CYP2J2, CYP1B1, CYP2C8, CYP1A2, CYP2U1, CYP3A7, CYP2S1, CYP4Z1, CYP4X1, CYP2B6, CYP2A13, CYP2A6

Subsystem: Linoleate metabolism